Pentose phosphate pathway in Salmonella pullorum (strain RKS5078 / SGSC2294)
Subsystem of Path2Models BMID000000140979, a genome-scale metabolic model of Salmonella pullorum (strain RKS5078 / SGSC2294). It holds 31 reactions and 64 genes.
The model assigns no subsystems; reactions are grouped by the KEGG pathway of their KEGG reaction, so a group may be only a fragment of its pathway. Arrows are two-way because the pipeline did not curate directions.

reaction | equation | compartment | EC | gene rule | PMID
MNXR2184_i: D-fructose-1,6-bisphosphate D-glyceraldehyde-3-phosphate-lyase (glycerone-phosphate-forming) | D-fructofuranose 1,6-bisphosphate(4-) <=> D-glyceraldehyde 3-phosphate + glycerone phosphate | intracellular | 4.1.2.13 | SPUL_3070 or MetaCyc_GH9O_692_MONOMER or MetaCyc_GH9O_880_MONOMER or MetaCyc_GH9O_3619_MONOMER or MetaCyc_GH9O_3816_MONOMER or MetaCyc_GH9O_4688_MONOMER or MetaCyc_GH9O_4971_MONOMER or MetaCyc_GH9O_5042_MONOMER | -
MNXR1488_i: 2-dehydro-3-deoxy-D-gluconate-6-phosphate D-glyceraldehyde-3-phosphate-lyase | pyruvate + D-glyceraldehyde 3-phosphate <=> 2-dehydro-3-deoxy-6-phosphonato-D-gluconate(3-) | intracellular | 4.1.2.-, 4.1.2.14 | SPUL_1768 or MetaCyc_GH9O_1283_MONOMER | -
MNXR1485_i: ATP:2-dehydro-3-deoxy-D-gluconate 6-phosphotransferase | H(+) + 2-dehydro-3-deoxy-6-phosphonato-D-gluconate(3-) + ADP <=> ATP + 2-dehydro-3-deoxy-D-gluconate | intracellular | 2.7.1.45 | SPUL_3960 or MetaCyc_GH9O_4476_MONOMER | -
MNXR1874_i: 6-Phospho-D-gluconate hydro-lyase(2-dehydro-3-deoxy-6-phospho-D-gluconate-forming) | H2O + 2-dehydro-3-deoxy-6-phosphonato-D-gluconate(3-) <=> 6-phosphonatooxy-D-gluconate | intracellular | 4.2.1.12 | SPUL_1769 or MetaCyc_GH9O_1282_MONOMER | -
MNXR2793_i: 6-phospho-D-gluconate:NADP+ 2-oxidoreductase (decarboxylating) | CO(2) + D-ribulose 5-phosphate(2-) + NADPH <=> 6-phosphonatooxy-D-gluconate + NADP(+) | intracellular | 1.1.1.-, 1.1.1.44 | SPUL_0817 or MetaCyc_GH9O_949_MONOMER | -
MNXR4190_i: 6-Phospho-D-glucono-1,5-lactone lactonohydrolase | H2O + 6-O-phosphono-D-glucono-1,5-lactone <=> H(+) + 6-phosphonatooxy-D-gluconate | intracellular | 3.1.1.31 | SPUL_2191 or MetaCyc_GH9O_2732_MONOMER | -
MNXR2794_i: ATP:D-Gluconate 6-phosphotransferase | H(+) + 6-phosphonatooxy-D-gluconate + ADP <=> ATP + D-gluconate | intracellular | 2.7.1.12 | SPUL_4038 or SPUL_4461 or MetaCyc_GH9O_4387_MONOMER or MetaCyc_GH9O_5632_MONOMER | -
MNXR6884_i: D-gluconate:NADP+ 2-oxidoreductase | H(+) + 2-dehydro-D-gluconate + NADPH <=> D-gluconate + NADP(+) | intracellular | 1.1.1.215 | SPUL_3921 or MetaCyc_GH9O_4520_MONOMER | -
MNXR59281_i: D-Gluconate:(acceptor) 2-oxidoreductase | H(+) + D-gluconate + FAD <=> H(+) + FADH2 + 2-dehydro-D-gluconate | intracellular | 1.1.99.3 | SPUL_3921 | -
MNXR5689_i: D-Glucono-1,5-lactone lactonohydrolase | H2O + D-glucono-1,5-lactone <=> H(+) + D-gluconate | intracellular | 3.1.1.17 | - | -
MNXR2456_i: D-glucose-6-phosphate:NADP+ 1-oxidoreductase | H(+) + 6-O-phosphono-D-glucono-1,5-lactone + NADPH <=> NADP(+) + beta-D-glucose 6-phosphate(2-) | intracellular | 1.1.1.49 | SPUL_1770 or MetaCyc_GH9O_1280_MONOMER | -
MNXR6501_i: alpha-D-Glucose 6-phosphate ketol-isomerase | alpha-D-glucose 6-phosphate(2-) <=> beta-D-glucose 6-phosphate(2-) | intracellular | 5.1.3.15, 5.3.1.9 | SPUL_4210 or SPUL_1093 | -
MNXR6068_i: beta-D-Glucose:NADP+ 1-oxoreductase | H(+) + D-glucono-1,5-lactone + NADPH <=> beta-D-glucose + NADP(+) | intracellular | 1.1.1.119, 1.1.1.47 | MetaCyc_GH9O_207_MONOMER | -
MNXR1794_i: 2-deoxy-D-ribose-5-phosphate acetaldehyde-lyase (D-glyceraldehyde-3-phosphate-forming) | D-glyceraldehyde 3-phosphate + acetaldehyde <=> 2-deoxy-D-ribofuranose 5-phosphate(2-) | intracellular | 4.1.2.4 | SPUL_4558 or MetaCyc_GH9O_5736_MONOMER | -
MNXR34453_i: R02750 | H(+) + 2-deoxy-D-ribofuranose 5-phosphate(2-) + ADP <=> ATP + Deoxyribose | intracellular | 2.7.1.15 | SPUL_3682 or SPUL_3774 | -
MNXR4396_i: 2-deoxy-D-ribose 1-phosphate 1,5-phosphomutase | 2-deoxy-alpha-D-ribose 1-phosphate(2-) <=> 2-deoxy-D-ribofuranose 5-phosphate(2-) | intracellular | 5.4.2.7 | SPUL_4560 or MetaCyc_GH9O_5738_MONOMER | -
MNXR56324_i: Sedoheptulose-7-phosphate:D-glyceraldehyde-3-phosphate glycolaldehyde transferase | sedoheptulose 7-phosphate(2-) + D-glyceraldehyde 3-phosphate <=> D-xylulose 5-phosphate(2-) + D-ribose 5-phosphate | intracellular | 2.2.1.1 | SPUL_0406 or SPUL_0546 or SPUL_0547 or SPUL_3078 or MetaCyc_GH9O_476_MONOMER or MetaCyc_GH9O_3825_MONOMER | -
MNXR55861_i: ATP:D-ribose-5-phosphate diphosphotransferase | H(+) + AMP + 5-phosphoribosyl diphosphate <=> ATP + D-ribose 5-phosphate | intracellular | 2.7.6.1 | SPUL_1594 or MetaCyc_GH9O_1444_MONOMER | -
MNXR55844_i: D-Ribose 1,5-phosphomutase | alpha-D-ribose 1-phosphate(2-) <=> D-ribose 5-phosphate | intracellular | 5.4.2.2, 5.4.2.7 | SPUL_4560 or SPUL_2265 or MetaCyc_GH9O_5738_MONOMER | -
MNXR57089_i: ATP:D-ribose 5-phosphotransferase | H(+) + ADP + D-ribose 5-phosphate <=> ATP + beta-D-ribose | intracellular | 2.7.1.15 | SPUL_3682 or SPUL_3774 | -
MNXR55894_i: D-ribose-5-phosphate aldose-ketose-isomerase | D-ribulose 5-phosphate(2-) <=> D-ribose 5-phosphate | intracellular | 5.3.1.20, 5.3.1.6 | SPUL_3063 or MetaCyc_GH9O_3808_MONOMER | -
MNXR4653_i: D-Ribulose-5-phosphate 3-epimerase | D-xylulose 5-phosphate(2-) <=> D-ribulose 5-phosphate(2-) | intracellular | 5.1.3.1 | SPUL_3583 or SPUL_4098 or MetaCyc_GH9O_4323_MONOMER | -
MNXR35646_i: D-Fructose 6-phosphate:D-glyceraldehyde-3-phosphate glycolaldehyde transferase | D-xylulose 5-phosphate(2-) + D-erythrose 4-phosphate(2-) <=> D-glyceraldehyde 3-phosphate + beta-D-fructofuranose 6-phosphate(2-) | intracellular | 2.2.1.1 | SPUL_0406 or SPUL_0546 or SPUL_0547 or SPUL_3078 or MetaCyc_GH9O_476_MONOMER or MetaCyc_GH9O_3825_MONOMER | -
MNXR35645_i: sedoheptulose-7-phosphate:D-glyceraldehyde-3-phosphate glyceronetransferase | D-erythrose 4-phosphate(2-) + beta-D-fructofuranose 6-phosphate(2-) <=> sedoheptulose 7-phosphate(2-) + D-glyceraldehyde 3-phosphate | intracellular | 2.2.1.2 | SPUL_0007 or SPUL_0407 or MetaCyc_GH9O_7_MONOMER or MetaCyc_GH9O_477_MONOMER | -
MNXR39694_i: ATP:D-fructose-6-phosphate 1-phosphotransferase | H(+) + D-fructofuranose 1,6-bisphosphate(4-) + ADP <=> ATP + beta-D-fructofuranose 6-phosphate(2-) | intracellular | 2.7.1.11 | SPUL_1143 or SPUL_3602 or SPUL_3578 or SPUL_4407 or MetaCyc_GH9O_2011_MONOMER or MetaCyc_GH9O_5024_MONOMER | -
MNXR39683_i: D-Fructose-1,6-bisphosphate 1-phosphohydrolase | H2O + D-fructofuranose 1,6-bisphosphate(4-) <=> beta-D-fructofuranose 6-phosphate(2-) + phosphate | intracellular | 3.1.3.11 | SPUL_3578 or SPUL_4407 or SPUL_1143 or SPUL_3602 or MetaCyc_GH9O_5050_MONOMER or MetaCyc_GH9O_5545_MONOMER | -
MNXR35757_i: alpha-D-Glucose 6-phosphate ketol-isomerase | beta-D-fructofuranose 6-phosphate(2-) <=> alpha-D-glucose 6-phosphate(2-) | intracellular | 5.3.1.9 | SPUL_4210 or MetaCyc_GH9O_5189_MONOMER | -
MNXR39702_i: ADP:D-fructose-6-phosphate 1-phosphotransferase | H(+) + AMP + D-fructofuranose 1,6-bisphosphate(4-) <=> ADP + beta-D-fructofuranose 6-phosphate(2-) | intracellular | 2.7.1.146 | SPUL_1143 or SPUL_3578 or SPUL_3602 or SPUL_4407 | -
MNXR36337_i: D-glucose:ubiquinone oxidoreductase | D-glucono-1,5-lactone + Ubiquinol <=> D-glucopyranose + Ubiquinone | intracellular | 1.1.5.2 | SPUL_0185 | -
MNXR56635_i: D-glucose:acceptor 1-oxidoreductase | AH2 + D-glucono-1,5-lactone <=> D-glucopyranose + an oxidized electron acceptor | intracellular | 1.1.99.10, 1.1.99.35 | SPUL_0185 or MetaCyc_GH9O_207_MONOMER | -
MNXR2757_i: ATP:(R)-glycerate 2-phosphotransferase | H(+) + 2-phospho-D-glycerate + ADP <=> D-glycerate + ATP | intracellular | 2.7.1.165, 2.7.1.31 | MetaCyc_GH9O_4043_MONOMER | -